Cysteine and methionine metabolism in Xylanibacter ruminicola
Subsystem of 839.0 (lanl/friendlyNets), a genome-scale metabolic model of Xylanibacter ruminicola. It holds 14 reactions and 16 genes.
The model file names no subsystems; reactions are grouped by the subsystem or pathway that their identifiers have in BiGG, VMH, KEGG or MetaCyc, so a group may be only a fragment of its pathway.

1. acetyl-CoA:L-serine O-acetyltransferase, EC 2.3.1.30
   Acetyl-CoA + L-Serine → CoA + O-Acetyl-L-serine  (cytosol)
   Genes: QVJ80564.1 or QVJ79589.1

2. O3-acetyl-L-serine:hydrogen-sulfide 2-amino-2-carboxyethyltransferase, EC 2.5.1.47, 2.5.1.65
   H2S + O-Acetyl-L-serine → Acetate + L-Cysteine  (cytosol)
   Genes: QVJ82095.1

3. L-Cysteine:2-oxoglutarate aminotransferase, EC 2.6.1.1, 2.6.1.3
   2-Oxoglutarate + L-Cysteine ⇌ Mercaptopyruvate + L-Glutamate  (cytosol)
   Genes: QVJ80259.1 or QVJ81100.1 or QVJ80979.1

4. O-Succinyl-L-homoserine succinate-lyase (adding cysteine), EC 2.5.1.48, 4.2.99.9
   L-Cysteine + O-Succinyl-L-homoserine ⇌ (2R)-2-azaniumyl-4-{[(2R)-2-azaniumyl-2-carboxylatoethyl]sulfanyl}butanoate + Succinate + H+  (cytosol)
   Genes: QVJ82096.1 or QVJ80129.1 or QVJ80088.1

5. Methylthioadenosine methylthioribohydrolase, EC 3.2.2.16, 3.2.2.9
   5-Methylthioadenosine + H2O ⇌ Adenine + 5-Methylthio-D-ribose  (cytosol)
   Genes: QVJ81852.1 and QVJ81852.1

6. S-Adenosyl-L-homocysteine homocysteinylribohydrolase, EC 3.2.2.9
   H2O + S-Adenosyl-homocysteine ⇌ Adenine + S-Ribosylhomocysteine  (cytosol)
   Genes: QVJ81852.1

7. O-acetyl-L-homoserine:hydrogen sulfide S-(3-amino-3-carboxypropyl)transferase, EC 2.5.1.49, 4.2.99.10
   H2S + O-Acetyl-L-homoserine → Acetate + Homocysteine  (cytosol)
   Genes: QVJ82096.1 or QVJ80129.1 or QVJ80088.1

8. 5-Methyltetrahydrofolate:L-homocysteine S-methyltransferase, EC 2.1.1.13
   Homocysteine + 5-Methyltetrahydrofolate ⇌ L-Methionine + Tetrahydrofolate  (cytosol)
   Genes: QVJ80530.1 or QVJ81263.1

9. ATP:L-methionine S-adenosyltransferase, EC 2.5.1.6
   L-Methionine + H2O + ATP → Phosphate + PPi + S-Adenosyl-L-methionine + H+  (cytosol)
   Genes: QVJ79943.1

10. L-methionine:oxidized-thioredoxin S-oxidoreductase, EC 1.8.4.13, 1.8.4.14
   H2O + L-Methionine + trdox ⇌ L-Methionine S-oxide + trdrd  (cytosol)
   Genes: QVJ81499.1 or QVJ81583.1

11. O-acetyl-L-homoserine acetate-lyase (L-homocysteine forming)
   O-Acetyl-L-homoserine + H2S2O3 + trdrd → Acetate + H+ + Sulfite + Homocysteine + trdox  (cytosol)
   Genes: QVJ82096.1 or QVJ80129.1 or QVJ80088.1

12. Succinyl-CoA:L-homoserine O-succinyltransferase, EC 2.3.1.46
   Succinyl-CoA + L-Homoserine → CoA + O-Succinyl-L-homoserine  (cytosol)
   Genes: QVJ81448.1

13. O4-succinyl-L-homoserine:hydrogen sulfide S-(3-amino-3-carboxypropyl)transferase, EC 2.5.1.-, 2.5.1.48
   O-Succinyl-L-homoserine + H2S → Succinate + Homocysteine  (cytosol)
   Genes: QVJ82096.1 or QVJ80129.1 or QVJ80088.1

14. S-Adenosyl-L-homocysteine hydrolase, EC 3.3.1.1
   H2O + S-Adenosyl-homocysteine → Homocysteine + Adenosine  (cytosol)